Inorganic Ion Transport and Metabolism in Burkholderia gladioli
Subsystem of Burkholderia.gladioli_9_model (LanCong07/maize), a genome-scale metabolic model of Burkholderia gladioli. It holds 6 reactions and 3 genes.
The model file names no subsystems; reactions are grouped by the subsystem or pathway that their identifiers have in BiGG, VMH, KEGG or MetaCyc, so a group may be only a fragment of its pathway.

1. Potassium ABC transporter (periplasm), EC 3.6.3.10, 3.6.3.12
   ATP [cytosol] + H2O [cytosol] + Potassium [periplasm] -> ADP [cytosol] + H+ [cytosol] + Potassium [cytosol] + Phosphate [cytosol]
   Genes: bin1_fa_24

2. Sodium proton antiporter (H:NA is 1.5) (periplasm)
   3 H+ [periplasm] + 2 Sodium [cytosol] -> 3 H+ [cytosol] + 2 Sodium [periplasm]

3. Nickel transport via ABC system (uptake, periplasm), EC 3.6.3.24
   ATP [cytosol] + H2O [cytosol] + Nickel [periplasm] -> ADP [cytosol] + H+ [cytosol] + Nickel [cytosol] + Phosphate [cytosol]
   Genes: bin1_fa_8

4. Phosphate reversible transport via symport (periplasm)
   H+ [periplasm] + Phosphate [periplasm] -> H+ [cytosol] + Phosphate [cytosol]
   Genes: bin1_fa_10

5. Magnesium (Mg+2) transport in/out via proton antiport (periplasm)
   2 H+ [periplasm] + Magnesium [cytosol] -> 2 H+ [cytosol] + Magnesium [periplasm]

6. Magnesium (Mg+2) ABC transporter (ubtake, periplasm), EC 3.6.3.2
   ATP [cytosol] + H2O [cytosol] + Magnesium [periplasm] -> ADP [cytosol] + H+ [cytosol] + Magnesium [cytosol] + Phosphate [cytosol]
   Genes: bin1_fa_8

Genes: bin1_fa_24, bin1_fa_8, bin1_fa_10